Fatty acid biosynthesis in Staphylococcus aureus (strain COL)
Subsystem of Path2Models BMID000000141660, a genome-scale metabolic model of Staphylococcus aureus (strain COL). It holds 43 reactions and 14 genes.
The model assigns no subsystems; reactions are grouped by the KEGG pathway of their KEGG reaction, so a group may be only a fragment of its pathway. Arrows are two-way because the pipeline did not curate directions.

1. R07765, EC 1.3.1.93
   H(+) + NADH(2-) + (2E)-Octadecenoyl-[acp] <=> Octadecanoyl-[acyl-carrier protein] + NAD(+)  (intracellular)
   Genes: SACOL1016

2. Hexadecanoyl-[acyl-carrier protein]:malonyl-CoA C-acyltransferase(decarboxylating, oxoacyl- and enoyl-reducing), EC 1.3.1.9, 2.3.1.86
   H(+) + NADH(2-) + trans-Hexadec-2-enoyl-[acp] <=> NAD(+) + palmitoyl-[acyl-carrier protein]  (intracellular)
   Genes: SACOL1016

3. R07762, EC 2.3.1.179, 2.3.1.199, 2.3.1.41
   CO(2) + 3-Oxostearoyl-[acp] + holo-[acyl-carrier protein] <=> carboxyacetyl-[acyl-carrier protein] + palmitoyl-[acyl-carrier protein]  (intracellular)
   Genes: SACOL0988

4. Hexadecanoyl-[acyl-carrier protein:malonyl-CoA C-acyltransferase(decarboxylating, oxoacyl- and enoyl-reducing and thioester-hydrolysing), EC 1.3.1.10, 2.3.1.85
   H(+) + trans-Hexadec-2-enoyl-[acp] + NADPH <=> NADP(+) + palmitoyl-[acyl-carrier protein]  (intracellular)
   Genes: SACOL1016

5. R07763, EC 1.1.1.100
   H(+) + 3-Oxostearoyl-[acp] + NADPH <=> 3-Hydroxyoctadecanoyl-[acp] + NADP(+)  (intracellular)
   Genes: SACOL1245 or SACOL1299

6. R07764, EC 4.2.1.134
   H2O + (2E)-Octadecenoyl-[acp] <=> 3-Hydroxyoctadecanoyl-[acp]  (intracellular)
   Genes: SACOL2091

7. (3R)-3-Hydroxypalmitoyl-[acyl-carrier-protein]:NADP+ oxidoreductase, EC 1.1.1.100, 2.3.1.85, 2.3.1.86
   H(+) + 3-oxopalmitoyl-[acyl-carrier protein] + NADPH <=> (3R)-3-Hydroxypalmitoyl-[acyl-carrier protein] + NADP(+)  (intracellular)
   Genes: SACOL1245 or SACOL1299

8. (3R)-3-Hydroxypalmitoyl-[acyl-carrier-protein] hydro-lyase, EC 2.3.1.85, 2.3.1.86, 4.2.1.59, 4.2.1.61
   H2O + trans-Hexadec-2-enoyl-[acp] <=> (3R)-3-Hydroxypalmitoyl-[acyl-carrier protein]  (intracellular)
   Genes: SACOL2091

9. (3R)-3-Hydroxytetradecanoyl-[acyl-carrier-protein]:NADP+ oxidoreductase, EC 1.1.1.100, 2.3.1.85, 2.3.1.86
   H(+) + 3-Oxotetradecanoyl-[acp] + NADPH <=> (3R)-3-Hydroxytetradecanoyl-[acyl-carrier protein] + NADP(+)  (intracellular)
   Genes: SACOL1245 or SACOL1299

10. (3R)-3-Hydroxypalmitoyl-[acyl-carrier-protein] hydro-lyase, EC 2.3.1.85, 2.3.1.86, 4.2.1.59, 4.2.1.61
   H2O + trans-Tetradec-2-enoyl-[acp] <=> (3R)-3-Hydroxytetradecanoyl-[acyl-carrier protein]  (intracellular)
   Genes: SACOL2091

11. (3R)-3-Hydroxydodecanoyl-[acyl-carrier-protein]:NADP+ oxidoreductase, EC 1.1.1.100, 2.3.1.85, 2.3.1.86
   H(+) + 3-Oxododecanoyl-[acp] + NADPH <=> (R)-3-Hydroxydodecanoyl-[acp] + NADP(+)  (intracellular)
   Genes: SACOL1245 or SACOL1299

12. (3R)-3-Hydroxybutanoyl-[acyl-carrier-protein] hydro-lyase, EC 2.3.1.85, 2.3.1.86, 4.2.1.58, 4.2.1.59, 4.2.1.60, 4.2.1.61
   H2O + trans-Dodec-2-enoyl-[acp] <=> (R)-3-Hydroxydodecanoyl-[acp]  (intracellular)
   Genes: SACOL2091

13. (3R)-3-Hydroxydecanoyl-[acyl-carrier-protein]:NADP+ oxidoreductase, EC 1.1.1.100, 2.3.1.85, 2.3.1.86
   H(+) + 3-Oxodecanoyl-[acp] + NADPH <=> (3R)-3-Hydroxydecanoyl-[acyl-carrier protein] + NADP(+)  (intracellular)
   Genes: SACOL1245 or SACOL1299

14. (3R)-3-Hydroxybutanoyl-[acyl-carrier-protein] hydro-lyase, EC 2.3.1.85, 2.3.1.86, 4.2.1.58, 4.2.1.59, 4.2.1.60, 4.2.1.61
   H2O + trans-Dec-2-enoyl-[acp] <=> (3R)-3-Hydroxydecanoyl-[acyl-carrier protein]  (intracellular)
   Genes: SACOL2091

15. (3R)-3-Hydroxyoctanoyl-[acyl-carrier-protein]:NADP+ oxidoreductase, EC 1.1.1.100, 2.3.1.85, 2.3.1.86
   H(+) + 3-Oxooctanoyl-[acp] + NADPH <=> (3R)-3-Hydroxyoctanoyl-[acyl-carrier protein] + NADP(+)  (intracellular)
   Genes: SACOL1245 or SACOL1299

16. (3R)-3-Hydroxybutanoyl-[acyl-carrier-protein] hydro-lyase, EC 2.3.1.85, 2.3.1.86, 4.2.1.58, 4.2.1.59, 4.2.1.61
   H2O + trans-Oct-2-enoyl-[acp] <=> (3R)-3-Hydroxyoctanoyl-[acyl-carrier protein]  (intracellular)
   Genes: SACOL2091

17. (3R)-3-Hydroxyhexanoyl-[acyl-carrier-protein]:NADP+ oxidoreductase, EC 1.1.1.100, 2.3.1.85, 2.3.1.86
   H(+) + 3-Oxohexanoyl-[acp] + NADPH <=> (R)-3-Hydroxyhexanoyl-[acp] + NADP(+)  (intracellular)
   Genes: SACOL1245 or SACOL1299

18. (3R)-3-Hydroxybutanoyl-[acyl-carrier-protein] hydro-lyase, EC 2.3.1.85, 2.3.1.86, 4.2.1.58, 4.2.1.59
   H2O + trans-Hex-2-enoyl-[acp] <=> (R)-3-Hydroxyhexanoyl-[acp]  (intracellular)
   Genes: SACOL2091

19. (3R)-3-Hydroxybutanoyl-[acyl-carrier protein]:NADP+ oxidoreductase, EC 1.1.1.100, 2.3.1.85, 2.3.1.86
   H(+) + acetoacetyl-[acyl-carrier protein] + NADPH <=> NADP(+) + (3R)-3-Hydroxybutanoyl-[acyl-carrier protein]  (intracellular)
   Genes: SACOL1245 or SACOL1299

20. (3R)-3-Hydroxybutanoyl-[acyl-carrier-protein] hydro-lyase, EC 4.2.1.58, 4.2.1.59
   H2O + But-2-enoyl-[acyl-carrier protein] <=> (3R)-3-Hydroxybutanoyl-[acyl-carrier protein]  (intracellular)
   Genes: SACOL2091

21. Tetradecanoyl-[acyl-carrier protein]:malonyl-CoA C-acyltransferase(decarboxylating, oxoacyl- and enoyl-reducing and thioester-hydrolysing), EC 1.3.1.10, 2.3.1.85
   H(+) + trans-Tetradec-2-enoyl-[acp] + NADPH <=> NADP(+) + myristoyl-[acyl-carrier protein]  (intracellular)
   Genes: SACOL1016

22. Tetradecanoyl-[acyl-carrier protein]:malonyl-[acyl-carrier-protein] C-acyltransferase (decarboxylating), EC 2.3.1.179, 2.3.1.180, 2.3.1.41, 2.3.1.85, 2.3.1.86
   CO(2) + 3-oxopalmitoyl-[acyl-carrier protein] + holo-[acyl-carrier protein] <=> carboxyacetyl-[acyl-carrier protein] + myristoyl-[acyl-carrier protein]  (intracellular)
   Genes: SACOL0988

23. Acyl-[acyl-carrier-protein]:malonyl-[acyl-carrier-protein] C-acyltransferase (decarboxylating), EC 2.3.1.179, 2.3.1.180, 2.3.1.41, 2.3.1.85, 2.3.1.86
   acetyl-[acyl-carrier protein] + carboxyacetyl-[acyl-carrier protein] <=> acetoacetyl-[acyl-carrier protein] + CO(2) + holo-[acyl-carrier protein]  (intracellular)
   Genes: SACOL0987 or SACOL0988

24. acetyl-CoA:[acyl-carrier-protein] S-acetyltransferase, EC 2.3.1.179, 2.3.1.180, 2.3.1.38, 2.3.1.41, 2.3.1.85, 2.3.1.86
   CoA + acetyl-[acyl-carrier protein] <=> acetyl-CoA(4-) + holo-[acyl-carrier protein]  (intracellular)
   Genes: SACOL0987

25. dodecanoyl-[acyl-carrier-protein]:malonyl-[acyl-carrier-protein] C-acyltransferase (decarboxylating), EC 2.3.1.179, 2.3.1.180, 2.3.1.41, 2.3.1.85, 2.3.1.86
   CO(2) + 3-Oxotetradecanoyl-[acp] + holo-[acyl-carrier protein] <=> carboxyacetyl-[acyl-carrier protein] + a dodecanoyl-[acp]  (intracellular)
   Genes: SACOL0988

26. Dodecanoyl-[acyl-carrier protein]:malonyl-CoA C-acyltransferase(decarboxylating, oxoacyl- and enoyl-reducing), EC 1.3.1.9, 2.3.1.86
   H(+) + NADH(2-) + trans-Dodec-2-enoyl-[acp] <=> a dodecanoyl-[acp] + NAD(+)  (intracellular)
   Genes: SACOL1016

27. Dodecanoyl-[acyl-carrier protein]: malonyl-CoA C-acyltransferase(decarboxylating, oxoacyl- and enoyl-reducing and thioester-hydrolysing), EC 1.3.1.10, 2.3.1.85
   H(+) + trans-Dodec-2-enoyl-[acp] + NADPH <=> NADP(+) + a dodecanoyl-[acp]  (intracellular)
   Genes: SACOL1016

28. Decanoyl-[acyl-carrier protein]:malonyl-CoA C-acyltransferase(decarboxylating, oxoacyl- and enoyl-reducing and thioester-hydrolysing), EC 1.3.1.10, 2.3.1.85
   H(+) + trans-Dec-2-enoyl-[acp] + NADPH <=> decanoyl-[acyl-carrier protein] + NADP(+)  (intracellular)
   Genes: SACOL1016

29. Decanoyl-[acyl-carrier protein]:malonyl-[acyl-carrier-protein] C-acyltransferase (decarboxylating), EC 2.3.1.179, 2.3.1.180, 2.3.1.41, 2.3.1.85, 2.3.1.86
   CO(2) + 3-Oxododecanoyl-[acp] + holo-[acyl-carrier protein] <=> decanoyl-[acyl-carrier protein] + carboxyacetyl-[acyl-carrier protein]  (intracellular)
   Genes: SACOL0988

30. Decanoyl-[acyl-carrier protein]:malonyl-CoA C-acyltransferase(decarboxylating, oxoacyl- and enoyl-reducing), EC 1.3.1.9, 2.3.1.86
   H(+) + NADH(2-) + trans-Dec-2-enoyl-[acp] <=> decanoyl-[acyl-carrier protein] + NAD(+)  (intracellular)
   Genes: SACOL1016

31. Tetradecanoyl-[acyl-carrier protein]:malonyl-CoA C-acyltransferase(decarboxylating, oxoacyl- and enoyl-reducing), EC 1.3.1.9, 2.3.1.86
   H(+) + NADH(2-) + trans-Tetradec-2-enoyl-[acp] <=> myristoyl-[acyl-carrier protein] + NAD(+)  (intracellular)
   Genes: SACOL1016

32. Octanoyl-[acyl-carrier protein]:malonyl-CoA C-acyltransferase(decarboxylating, oxoacyl- and enoyl-reducing), EC 1.3.1.9, 2.3.1.86
   H(+) + NADH(2-) + trans-Oct-2-enoyl-[acp] <=> NAD(+) + octanoyl-[acyl-carrier protein]  (intracellular)
   Genes: SACOL1016

33. Hexanoyl-[acyl-carrier protein]:malonyl-CoA C-acyltransferase(decarboxylating, oxoacyl- and enoyl-reducing), EC 1.3.1.9, 2.3.1.86
   H(+) + NADH(2-) + trans-Hex-2-enoyl-[acp] <=> Hexanoyl-[acp] + NAD(+)  (intracellular)
   Genes: SACOL1016

34. hexanoyl-[acyl-carrier protein]:malonyl-[acyl-carrier-protein] C-acyltransferase (decarboxylating), EC 2.3.1.179, 2.3.1.180, 2.3.1.41, 2.3.1.85, 2.3.1.86
   CO(2) + 3-Oxooctanoyl-[acp] + holo-[acyl-carrier protein] <=> carboxyacetyl-[acyl-carrier protein] + Hexanoyl-[acp]  (intracellular)
   Genes: SACOL0988

35. Hexanoyl-[acyl-carrier protein]:oxoacyl- and enoyl-reducing and thioester-hydrolysing), EC 1.3.1.10, 2.3.1.85
   H(+) + trans-Hex-2-enoyl-[acp] + NADPH <=> Hexanoyl-[acp] + NADP(+)  (intracellular)
   Genes: SACOL1016

36. Octanoyl-[acyl-carrier protein]:malonyl-CoA C-acyltransferase(decarboxylating, oxoacyl- and enoyl-reducing and thioester-hydrolysing), EC 1.3.1.10, 2.3.1.85
   H(+) + trans-Oct-2-enoyl-[acp] + NADPH <=> NADP(+) + octanoyl-[acyl-carrier protein]  (intracellular)
   Genes: SACOL1016

37. Butyryl-[acyl-carrier protein]:malonyl-CoA C-acyltransferase(decarboxylating, oxoacyl- and enoyl-reducing and thioester-hydrolysing), EC 1.3.1.10
   H(+) + But-2-enoyl-[acyl-carrier protein] + NADPH <=> Butyryl-[acp] + NADP(+)  (intracellular)
   Genes: SACOL1016

38. butyryl-[acyl-carrier protein]:malonyl-[acyl-carrier-protein] C-acyltransferase (decarboxylating), EC 2.3.1.179, 2.3.1.180, 2.3.1.41, 2.3.1.85, 2.3.1.86
   CO(2) + 3-Oxohexanoyl-[acp] + holo-[acyl-carrier protein] <=> carboxyacetyl-[acyl-carrier protein] + Butyryl-[acp]  (intracellular)
   Genes: SACOL0988

39. Butyryl-[acyl-carrier protein]:malonyl-CoA C-acyltransferase(decarboxylating, oxoacyl- and enoyl-reducing), EC 1.3.1.9, 2.3.1.86
   H(+) + NADH(2-) + But-2-enoyl-[acyl-carrier protein] <=> Butyryl-[acp] + NAD(+)  (intracellular)
   Genes: SACOL1016

40. Octanoyl-[acyl-carrier protein]:malonyl-[acyl-carrier-protein] C-acyltransferase (decarboxylating), EC 2.3.1.179, 2.3.1.180, 2.3.1.41, 2.3.1.85, 2.3.1.86
   CO(2) + 3-Oxodecanoyl-[acp] + holo-[acyl-carrier protein] <=> carboxyacetyl-[acyl-carrier protein] + octanoyl-[acyl-carrier protein]  (intracellular)
   Genes: SACOL0988

41. Malonyl-CoA:[acyl-carrier-protein] S-malonyltransferase, EC 2.3.1.0, 2.3.1.39, 2.3.1.85, 2.3.1.86
   CoA + carboxyacetyl-[acyl-carrier protein] <=> malonyl-CoA(5-) + holo-[acyl-carrier protein]  (intracellular)
   Genes: SACOL1244

42. Acetyl-CoA:carbon-dioxide ligase (ADP-forming), EC 6.4.1.2
   H(+) + malonyl-CoA(5-) + ADP + phosphate <=> acetyl-CoA(4-) + ATP + bicarbonate  (intracellular)
   Genes: SACOL1571 or SACOL1572 or SACOL1661 or SACOL1662 or SACOL1747 or SACOL1748

43. Palmitate:CoA ligase (AMP-forming), EC 6.2.1.12, 6.2.1.3
   diphosphate(3-) + AMP + palmitoyl-CoA <=> palmitate + CoA + ATP  (intracellular)
   Genes: SACOL0214